Valine, leucine and isoleucine biosynthesis in Helicobacter pylori oki422
Subsystem of 1382924.3 (emmamglass/Bacterial_Pathogens_GENRE_Database), a genome-scale metabolic model of Helicobacter pylori oki422. It holds 5 reactions and 1 gene.
The model file names no subsystems; reactions are grouped by the subsystem or pathway that their identifiers have in BiGG, VMH, KEGG or MetaCyc, so a group may be only a fragment of its pathway.
Gene identifiers with a prefix, such as hpyk:HPAKL86_03515, appear to be sequence matches in KEGG and can belong to other species.

1. (R)-2,3-Dihydroxy-3-methylbutanoate:NADP+ oxidoreductase (isomerizing), EC 1.1.1.86
   (2S)-2-hydroxy-2-methyl-3-oxobutanoate + NADPH + H+ ⇌ (2R)-2,3-dihydroxy-3-methylbutanoate + NADP  (cytosol)
   Genes: hpyk:HPAKL86_03515

2. (S)-2-Acetolactate methylmutase, EC 1.1.1.86, 5.4.99.3
   (2S)-2-hydroxy-2-methyl-3-oxobutanoate ⇌ 2-Oxo-3-hydroxyisovalerate  (cytosol)
   Genes: hpyk:HPAKL86_03515

3. (R)-2,3-Dihydroxy-3-methylbutanoate:NADP+ oxidoreductase, EC 1.1.1.86
   NADP + 2,3-Dihydroxy-isovalerate ⇌ NADPH + H+ + 2-Oxo-3-hydroxyisovalerate  (cytosol)
   Genes: hpyk:HPAKL86_03515

4. (S)-2-Aceto-2-hydroxybutanoate:NADP+ oxidoreductase (isomerizing), EC 1.1.1.86, 5.4.99.3
   2-Aceto-2-hydroxybutanoate ⇌ (R)-3-Hydroxy-3-methyl-2-oxopentanoate  (cytosol)
   Genes: hpyk:HPAKL86_03515

5. (R)-2,3-Dihydroxy-3-methylpentanoate:NADP+ oxidoreductase, EC 1.1.1.86
   2,3-Dihydroxy-3-methylvalerate + NADP ⇌ NADPH + H+ + (R)-3-Hydroxy-3-methyl-2-oxopentanoate  (cytosol)
   Genes: hpyk:HPAKL86_03515